One subsystem of Path2Models BMID000000141890, a genome-scale metabolic model of Bacillus pseudofirmus (strain OF4): 18 reactions and 18 genes.
The model assigns no subsystems; reactions are grouped by the KEGG pathway of their KEGG reaction, so a group may be only a fragment of its pathway. Arrows are two-way because the pipeline did not curate directions.

1. 6-phospho-D-gluconate:NADP+ 2-oxidoreductase (decarboxylating), EC 1.1.1.-, 1.1.1.44
   CO(2) + D-ribulose 5-phosphate(2-) + NADPH ⇌ 6-phosphonatooxy-D-gluconate + NADP(+)  (intracellular)
   Genes: BpOF4_01170 or MetaCyc_GJI9_2644_MONOMER

2. Isocitrate:NADP+ oxidoreductase (decarboxylating), EC 1.1.1.42
   CO(2) + 2-oxoglutarate + NADPH ⇌ NADP(+) + isocitrate(3-)  (intracellular)
   Genes: BpOF4_03360

3. D-glucose-6-phosphate:NADP+ 1-oxidoreductase, EC 1.1.1.49
   H(+) + 6-O-phosphono-D-glucono-1,5-lactone + NADPH ⇌ NADP(+) + beta-D-glucose 6-phosphate(2-)  (intracellular)

4. glutathione:NADP+ oxidoreductase, EC 1.6.4.2, 1.8.1.7
   H(+) + glutathione disulfide(2-) + NADPH ⇌ NADP(+) + 2 glutathione  (intracellular)
   Genes: MetaCyc_GJI9_4136_MONOMER

5. glutathione:hydrogen-peroxide oxidoreductase, EC 1.11.1.9
   hydrogen peroxide + 2 glutathione ⇌ glutathione disulfide(2-) + 2 H2O  (intracellular)
   Genes: BpOF4_10360 or MetaCyc_GJI9_522_MONOMER

6. glutathione:lipid-hydroperoxide oxidoreductase, EC 1.11.1.12
   lipid + glutathione disulfide(2-) + 2 H2O ⇌ alkyl hydroperoxide + 2 glutathione  (intracellular)
   Genes: MetaCyc_GJI9_522_MONOMER

7. glutathione gamma-glutamylaminopeptidase, EC 2.3.2.2, 3.4.11.4, 3.4.19.13
   H2O + glutathione ⇌ L-cysteinylglycine + L-glutamate  (intracellular)
   Genes: BpOF4_06640 or BpOF4_10555

8. glutathione:L-amino-acid 5-glutamyltransferase, EC 2.3.2.2
   H(+) + an L-amino acid + glutathione ⇌ 5-L-glutamyl amino acid + L-cysteinylglycine  (intracellular)
   Genes: BpOF4_06640 or BpOF4_10555 or MetaCyc_GJI9_561_MONOMER

9. (5-L-Glutamyl)-L-amino-acid 5-glutamyltransferase (cyclizing), EC 2.3.2.4
   H(+) + an L-amino acid + 5-oxo-L-prolinate ⇌ 5-L-glutamyl amino acid  (intracellular)

10. L-cysteinylglycine dipeptidase, EC 3.4.11.1, 3.4.11.2, 3.4.11.23, 3.4.13.-, 3.4.13.18, 3.4.13.3
   H2O + L-cysteinylglycine ⇌ glycine + L-cysteine zwitterion  (intracellular)
   Genes: BpOF4_04760 or MetaCyc_GJI9_3380_MONOMER

11. R04951, EC 3.4.11.1, 3.4.11.2, 3.4.11.23, 3.4.13.-
   H2O + R-S-Cysteinylglycine ⇌ S-alkyl-L-cysteine + glycine  (intracellular)
   Genes: BpOF4_04760

12. (5-Glutamyl)-peptide:amino-acid 5-glutamyltransferase, EC 2.3.2.2
   H2O + R-S-Glutathione ⇌ H(+) + R-S-Cysteinylglycine + L-glutamate  (intracellular)
   Genes: BpOF4_06640 or BpOF4_10555

13. 5-oxo-L-proline amidohydrolase (ATP-hydrolysing), EC 3.5.2.9
   2 H2O + ATP + 5-oxo-L-prolinate ⇌ H(+) + ADP + L-glutamate + phosphate  (intracellular)

14. gamma-L-glutamyl-L-cysteinyl-glycine:spermidine ligase (ADP-forming), EC 6.3.1.8, 6.3.1.9
   H(+) + glutathionylspermidinium(2+) + ADP + phosphate ⇌ spermidine(3+) + ATP + glutathione  (intracellular)
   Genes: BpOF4_01225 or BpOF4_01235 or MetaCyc_GJI9_2655_MONOMER or MetaCyc_GJI9_2657_MONOMER

15. gamma-L-glutamyl-L-cysteinyl-glycine:spermidine amidase, EC 3.5.1.-, 3.5.1.78
   spermidine(3+) + glutathione ⇌ glutathionylspermidinium(2+) + H2O  (intracellular)
   Genes: BpOF4_01225 or BpOF4_01235

16. S-adenosylmethioninamine:putrescine 3-aminopropyltransferase, EC 2.5.1.16
   H(+) + spermidine(3+) + 5'-S-methyl-5'-thioadenosine ⇌ putrescine + S-adenosylmethioninaminium  (intracellular)
   Genes: BpOF4_07125 or MetaCyc_GJI9_3847_MONOMER

17. S-adenosylmethioninamine:spermidine 3-aminopropyltransferase, EC 2.5.1.16, 2.5.1.22
   H(+) + 5'-S-methyl-5'-thioadenosine + spermine(4+) ⇌ spermidine(3+) + S-adenosylmethioninaminium  (intracellular)
   Genes: BpOF4_07125 or MetaCyc_GJI9_4094_MONOMER

18. S-adenosylmethioninamine:cadaverine 3-aminopropyltransferase, EC 2.5.1.16
   H(+) + 5'-S-methyl-5'-thioadenosine + aminopropylcadaverine ⇌ S-adenosylmethioninaminium + cadaverine  (intracellular)
   Genes: BpOF4_07125

Genes: BpOF4_01170, MetaCyc_GJI9_2644_MONOMER, BpOF4_07125, MetaCyc_GJI9_3847_MONOMER, MetaCyc_GJI9_4094_MONOMER, BpOF4_06640, BpOF4_10555, BpOF4_10360, MetaCyc_GJI9_522_MONOMER, BpOF4_03360, MetaCyc_GJI9_561_MONOMER, BpOF4_01225, BpOF4_01235, MetaCyc_GJI9_2655_MONOMER, MetaCyc_GJI9_2657_MONOMER, BpOF4_04760, MetaCyc_GJI9_3380_MONOMER, MetaCyc_GJI9_4136_MONOMER

Subsystem: Glutathione metabolism